Cardiolipin Biosynthesis CL(22:5(4Z,7Z,10Z,13Z,16Z)/22:5(7Z,10Z,13Z,16Z,19Z)/20:4(5Z,8Z,11Z,14Z)/22:5(7Z,10Z,13Z,16Z,19Z)) (SMP0255304)

Organism: Homo sapiens
Category: Metabolite Pathway / Metabolic

Description:
Cardiolipin (CL) is an important component of the inner mitochondrial membrane where it constitutes about 20% of the total lipid composition. It is essential for the optimal function of numerous enzymes that are involved in mitochondrial energy metabolism (Wikipedia). Cardiolipin biosynthesis occurs mainly in the mitochondria, but there also exists an alternative synthesis route for CDP-diacylglycerol that takes place in the endoplasmic reticulum. This second route may supplement this pathway. All membrane-localized enzymes are coloured dark green in the image. First, dihydroxyacetone phosphate (or glycerone phosphate) from glycolysis is used by the cytosolic enzyme glycerol-3-phosphate dehydrogenase [NAD(+)] to synthesize sn-glycerol 3-phosphate. Second, the mitochondrial outer membrane enzyme glycerol-3-phosphate acyltransferase esterifies an acyl-group to the sn-1 position of sn-glycerol 3-phosphate to form 1-acyl-sn-glycerol 3-phosphate (lysophosphatidic acid or LPA). Third, the enzyme 1-acyl-sn-glycerol-3-phosphate acyltransferase converts LPA into phosphatidic acid (PA or 1,2-diacyl-sn-glycerol 3-phosphate) by esterifying an acyl-group to the sn-2 position of the glycerol backbone. PA is then transferred to the inner mitochondrial membrane to continue cardiolipin synthesis. Fourth, magnesium-dependent phosphatidate cytidylyltransferase catalyzes the conversion of PA into CDP-diacylglycerol. Fifth, CDP-diacylglycerol--glycerol-3-phosphate 3-phosphatidyltransferase synthesizes phosphatidylglycerophosphate (PGP). Sixth, phosphatidylglycerophosphatase and protein-tyrosine phosphatase dephosphorylates PGP to form phosphatidylglycerol (PG). Last, cardiolipin synthase catalyzes the synthesis of cardiolipin by transferring a phosphatidyl group from a second CDP-diacylglycerol to PG. It requires a divalent metal cation cofactor.

Proteins:
Glycerol-3-phosphate dehydrogenase [NAD(+)], cytoplasmic (GPD1, P21695); 1-Acyl-sn-glycerol-3-phosphate acyltransferase epsilon (AGPAT5, Q9NUQ2); Phosphatidate cytidylyltransferase 2 (CDS2, O95674); CDP-diacylglycerol--glycerol-3-phosphate 3-phosphatidyltransferase, mitochondrial (PGS1, Q32NB8); Phosphatidylglycerophosphatase and protein-tyrosine phosphatase 1 (PTPMT1, Q8WUK0); Cardiolipin synthase (CRLS1, Q9UJA2); Glycerol-3-phosphate acyltransferase

Genes in the diagram:
GPAM

Metabolites:
CDP-DG(20:4(5Z,8Z,11Z,14Z)/22:5(7Z,10Z,13Z,16Z,19Z)); CDP-DG(22:5(4Z,7Z,10Z,13Z,16Z)/22:5(7Z,10Z,13Z,16Z,19Z)); Clupanodonoyl-CoA; Coenzyme A; Cytidine monophosphate; Cytidine triphosphate; Dihydroxyacetone phosphate; Glycerol 3-phosphate; Hydrogen Ion; LysoPA(22:5(4Z,7Z,10Z,13Z,16Z)/0:0); NAD; NADH; Osbondoyl-CoA; PA(22:5(4Z,7Z,10Z,13Z,16Z)/22:5(7Z,10Z,13Z,16Z,19Z)); PG(16:0/16:0); PGP(22:5(4Z,7Z,10Z,13Z,16Z)/22:5(7Z,10Z,13Z,16Z,19Z)); Phosphate; Pyrophosphate; Water

Reactions among these elements:
1. Dihydroxyacetone phosphate + NADH => Glycerol 3-phosphate + NAD; catalyst: Glycerol-3-phosphate dehydrogenase [NAD(+)], cytoplasmic (GPD1)
2. Osbondoyl-CoA + Glycerol 3-phosphate => Coenzyme A + LysoPA(22:5(4Z,7Z,10Z,13Z,16Z)/0:0); catalyst: Glycerol-3-phosphate acyltransferase (GPAM)
3. LysoPA(22:5(4Z,7Z,10Z,13Z,16Z)/0:0) + Clupanodonoyl-CoA => PA(22:5(4Z,7Z,10Z,13Z,16Z)/22:5(7Z,10Z,13Z,16Z,19Z)) + Coenzyme A; catalyst: 1-Acyl-sn-glycerol-3-phosphate acyltransferase epsilon (AGPAT5)
4. Cytidine triphosphate + PA(22:5(4Z,7Z,10Z,13Z,16Z)/22:5(7Z,10Z,13Z,16Z,19Z)) => Pyrophosphate + CDP-DG(22:5(4Z,7Z,10Z,13Z,16Z)/22:5(7Z,10Z,13Z,16Z,19Z)); catalyst: Phosphatidate cytidylyltransferase 2 (CDS2)
5. CDP-DG(22:5(4Z,7Z,10Z,13Z,16Z)/22:5(7Z,10Z,13Z,16Z,19Z)) + Glycerol 3-phosphate => PGP(22:5(4Z,7Z,10Z,13Z,16Z)/22:5(7Z,10Z,13Z,16Z,19Z)) + Cytidine monophosphate; catalyst: CDP-diacylglycerol--glycerol-3-phosphate 3-phosphatidyltransferase, mitochondrial (PGS1)

References:
PMID 16678169, PMID 21173190, PMID 22409430, PMID 16460752, PMID 24549054, PMID 7772607, PMID 14702039, PMID 17974005